One subsystem of Gut microbiome atlas model msp_0140, a genome-scale metabolic model of Klebsiella oxytoca (metagenomic species pangenome msp_0140): 9 reactions.
The model file names no subsystems; reactions are grouped by the subsystem or pathway that their identifiers have in BiGG, VMH, KEGG or MetaCyc, so a group may be only a fragment of its pathway.

1. Propinol adenylate:CoA ligase (AMP-forming), EC 6.2.1.1, 6.2.1.17
   CoA + Propionyladenylate -> AMP + Propionyl-CoA  (cytosol)

2. acetyl-CoA:phosphate acetyltransferase, EC 2.3.1.8
   Phosphate + H+ + Propionyl-CoA <-> CoA + Propionyl phosphate  (cytosol)

3. ATP:acetate phosphotransferase, EC 2.7.2.1, 2.7.2.15
   ADP + Propionyl phosphate -> ATP + H+ + Propionate  (cytosol)

4. Propanoyl-CoA:(acceptor) 2,3-oxidoreductase, EC 1.3.99.3
   Propionyl-CoA + Electron-transferring flavoprotein <-> Acrylyl-CoA + Reduced electron-transferring flavoprotein  (cytosol)

5. 2-Hydroxybutyrate:NAD+ oxidoreductase, EC 1.1.1.27
   NADH + H+ + 2-Oxobutyrate -> NAD + 2-Hydroxybutyrate  (cytosol)

6. Glycerone-phosphate phospho-lyase, EC 4.2.3.3
   Glycerone-phosphate -> Phosphate + H+ + 2-Oxopropanal  (cytosol)

7. aldose reductase (methylglyoxal), EC 1.1.1.-
   NADPH + H+ + 2-Oxopropanal -> NADP + Acetol  (cytosol)

8. Propanoate:CoA ligase (AMP-forming), EC 6.2.1.1, 6.2.1.17
   PPi + Propionyladenylate -> ATP + H+ + Propionate  (cytosol)

9. Propane-1,2-diol:NAD+ oxidoreductase, EC 1.1.1.77
   NADH + H+ + L-Lactaldehyde -> NAD + 1,2-Propanediol  (cytosol)

Subsystem: Propanoate metabolism